Biotin metabolism in Pseudomonas putida KT2440
Subsystem of RA12 (SystemsBioinformatics/pub-data), a genome-scale metabolic model of Pseudomonas putida KT2440. It holds 14 reactions and 16 genes.

1. 6-Carboxyhexanoyl-CoA:L-alanine C-carboxyhexanoyltransferase (decarboxylating), EC 2.3.1.47
   L-Alanine + 6-Carboxyhexanoyl-CoA ⇌ CoA + CO2 + 8-Amino-7-oxononanoate  (system)
   Genes: PP_0363
   Note: Included by getKEGGModelFromOrganism (without HMMs)

2. S-Adenosyl-L-methionine:8-amino-7-oxononanoate aminotransferase, EC 2.6.1.62
   S-Adenosyl-L-methionine + 8-Amino-7-oxononanoate ⇌ 7,8-Diaminononanoate + S-Adenosyl-4-methylthio-2-oxobutanoate  (system)
   Genes: PP_4984
   Note: Included by getKEGGModelFromOrganism (without HMMs)

3. 7,8-Diaminononanoate:carbon-dioxide cyclo-ligase, EC 6.3.3.3
   ATP + CO2 + 7,8-Diaminononanoate ⇌ ADP + Orthophosphate + Dethiobiotin  (system)
   Genes: PP_0366
   Note: Included by getKEGGModelFromOrganism (without HMMs)

4. dethiobiotin:sulfur sulfurtransferase, EC 2.8.1.6
   2 S-Adenosyl-L-methionine + 2 H+ + Dethiobiotin + 2 e- + Sulfur donor ⇌ 2 L-Methionine + Biotin + 2 5'-Deoxyadenosine  (system)
   Genes: PP_0362
   Note: Included by getKEGGModelFromOrganism (without HMMs)

5. biotin:CoA ligase (AMP-forming);, EC 6.2.1.11, 6.3.4.9, 6.3.4.10, 6.3.4.11
   ATP + Biotin ⇌ Diphosphate + Biotinyl-5'-AMP  (system)
   Genes: PP_0437
   Note: Included by getKEGGModelFromOrganism (without HMMs)

6. pimeloyl-[acyl-carrier protein]:L-alanine C-pimeloyltransferase (decarboxylating), EC 2.3.1.47
   L-Alanine + Pimeloyl-[acyl-carrier protein] ⇌ CO2 + Acyl-carrier protein + 8-Amino-7-oxononanoate  (system)
   Genes: PP_0363
   Note: Included by getKEGGModelFromOrganism (without HMMs)

7. malonyl-[acyl-carrier protein]-methyl-ester:malonyl-[acyl-carrier protein] C-acyltransferase, EC 2.3.1.41, 2.3.1.179
   Malonyl-[acyl-carrier protein] + Malonyl-[acp] methyl ester ⇌ CO2 + Acyl-carrier protein + 3-Ketoglutaryl-[acp] methyl ester  (system)
   Genes: PP_4175 or PP_1916 or PP_3303
   Note: Included by getKEGGModelFromOrganism (without HMMs)

8. glutaryl-[acp]-methyl-ester:malonyl-[acyl-carrier protein] C-acyltransferase (decarboxylating), EC 2.3.1.41, 2.3.1.179
   Malonyl-[acyl-carrier protein] + Glutaryl-[acp] methyl ester ⇌ CO2 + Acyl-carrier protein + 3-Ketopimeloyl-[acp] methyl ester  (system)
   Genes: PP_4175 or PP_1916 or PP_3303
   Note: Included by getKEGGModelFromOrganism (without HMMs)

9. 3-hydroxypimeloyl-[acp]-methyl-ester:NADP+ oxidoreductase, EC 1.1.1.100
   NADPH + H+ + 3-Ketopimeloyl-[acp] methyl ester ⇌ NADP+ + 3-Hydroxypimeloyl-[acp] methyl ester  (system)
   Genes: PP_0581 or PP_1852 or PP_1914 or PP_2540 or PP_2783
   Note: Included by getKEGGModelFromOrganism (without HMMs)

10. 3-hydroxypimeloyl-[acp]-methyl-ester hydro-lyase, EC 4.2.1.59
   3-Hydroxypimeloyl-[acp] methyl ester ⇌ H2O + Enoylpimeloyl-[acp] methyl ester  (system)
   Genes: PP_1602
   Note: Included by getKEGGModelFromOrganism (without HMMs)

11. 3-hydroxyglutaryl-[acp]-methyl-ester:NADP+ oxidoreductase, EC 1.1.1.100
   NADPH + H+ + 3-Ketoglutaryl-[acp] methyl ester ⇌ NADP+ + 3-Hydroxyglutaryl-[acp] methyl ester  (system)
   Genes: PP_0581 or PP_1852 or PP_1914 or PP_2540 or PP_2783
   Note: Included by getKEGGModelFromOrganism (without HMMs)

12. 3-hydroxyglutaryl-[acp]-methyl-ester hydro-lyase, EC 4.2.1.59
   3-Hydroxyglutaryl-[acp] methyl ester ⇌ H2O + Enoylglutaryl-[acp] methyl ester  (system)
   Genes: PP_1602
   Note: Included by getKEGGModelFromOrganism (without HMMs)

13. S-adenosyl-L-methionine:malonyl-[acyl-carrier protein] O-methyltransferase, EC 2.1.1.197
   S-Adenosyl-L-methionine + Malonyl-[acyl-carrier protein] ⇌ S-Adenosyl-L-homocysteine + Malonyl-[acp] methyl ester  (system)
   Genes: PP_0365
   Note: Included by getKEGGModelFromOrganism (without HMMs)

14. pimeloyl-[acyl-carrier protein]-methyl-ester hydrolase, EC 3.1.1.85
   H2O + Pimeloyl-[acyl-carrier protein] methyl ester ⇌ Methanol + Pimeloyl-[acyl-carrier protein]  (system)
   Genes: PP_0364
   Note: Included by getKEGGModelFromOrganism (without HMMs)